6-hydroxymethyl-dihydropterin diphosphate biosynthesis III (Chlamydia) in an organism or community that the file does not name
Subsystem of filtered-Reactions.tbl (DriesClose/Validation-PaRMMoSaHN), a genome-scale metabolic model of an organism or community that the file does not name. It holds 3 reactions and 2 genes.

1. GTP 7,8-8,9-dihydrolase (diphosphate-forming), EC 3.5.4.25
   3 H2O + GTP -> PPi + 3 H+ + Formate + 2,5-Diamino-6-(5'-phosphoribosylamino)-4-pyrimidineone  (cytosol)
   Genes: KDHFCO_07945
   KEGG R00425; MetaNetX MNXR100455

2. ATP:2-amino-4-hydroxy-6-hydroxymethyl-7,8-dihydropteridine 6'-pyrophosphotransferase, EC 2.7.6.3
   ATP + 6-hydroxymethyl dihydropterin -> H+ + AMP + 2-Amino-4-hydroxy-6-hydroxymethyl-7-8-dihydropteridinediphosphate  (cytosol)
   Genes: KDHFCO_07010
   KEGG R03503; MetaNetX MNXR100694

3. 2-amino-4-hydroxy-6-hydroxymethyldihydropteridine diphosphokinase, EC 2.7.6.3
   ATP + 2-amino-6-[1-hydroxyethyl]-7-methyl-7,8-dihydropterin -> 2 H+ + AMP + [1-(2-amino-7-methyl-4-oxo-7,8-dihydro-3H-pteridin-6-yl)]ethyl diphosphate  (cytosol)
   Genes: KDHFCO_07010